# Arginine biosynthesis - Helicobacter pylori oki154
KEGG pathway hpye00220
Organism: Helicobacter pylori oki154 (Prokaryotes > Bacteria > Campylobacterota > Helicobacter)
The steps and any description are KEGG's general ones. This genome's genes are matched to them by orthology.
Class: Metabolism > Amino acid metabolism

[Reactions]
Ammonia => L-Glutamine. ATP + L-Glutamate + Ammonia <=> ADP + Orthophosphate + L-Glutamine (R00253, EC 6.3.1.2). Catalysed by glutamine synthetase: glnA (HPOKI154_02780).
L-Glutamine => Carbamoyl phosphate. 2 ATP + L-Glutamine + HCO3- + H2O <=> 2 ADP + Orthophosphate + L-Glutamate + Carbamoyl phosphate (R00575, EC 6.3.5.5). Catalysed by carbamoyl-phosphate synthase large subunit: HPOKI154_04670; carbamoyl-phosphate synthase small subunit: HPOKI154_06230.
L-Arginine => L-Ornithine + Urea. L-Arginine + H2O <=> L-Ornithine + Urea (R00551, EC 3.5.3.1). Catalysed by arginase: HPOKI154_07710.
L-Glutamate <=> Ammonia. L-Glutamate + NADP+ + H2O <=> 2-Oxoglutarate + Ammonia + NADPH + H+ (R00248, EC 1.4.1.4). Catalysed by glutamate dehydrogenase (NADP+): HPOKI154_05340.
L-Glutamine => Ammonia. L-Glutamine + H2O <=> L-Glutamate + Ammonia (R00256, EC 6.3.5.5). Catalysed by carbamoyl-phosphate synthase large subunit: HPOKI154_04670; carbamoyl-phosphate synthase small subunit: HPOKI154_06230.
Urea => Ammonia + HCO3-. Urea + 2 H2O <=> HCO3- + 2 Ammonia (R13420, EC 3.5.1.5). Catalysed by urease subunit alpha: HPOKI154_00420; urease subunit gamma/beta: HPOKI154_00425.
2-Oxoglutarate => L-Glutamate. L-Aspartate + 2-Oxoglutarate <=> Oxaloacetate + L-Glutamate (R00355, EC 2.6.1.1). Catalysed by aspartate aminotransferase: HPOKI154_03425.
